Cardiolipin Biosynthesis CL(i-12:0/i-13:0/i-22:0/24:0) (SMP0495939)

Organism: Mus musculus
Category: Metabolite Pathway / Metabolic

Reactions among these elements:
1. Dihydroxyacetone phosphate + NADH => Glycerol 3-phosphate + NAD; catalysed by Glycerol-3-phosphate dehydrogenase [NAD(+)], cytoplasmic (Gpd1)
2. Isododecanoyl-CoA + Glycerol 3-phosphate => Coenzyme A + LysoPA(i-12:0/0:0); catalysed by Glycerol-3-phosphate acyltransferase
3. LysoPA(i-12:0/0:0) + Isotridecanoyl-CoA => PA(i-12:0/i-13:0) + Coenzyme A; catalysed by 1-Acyl-sn-glycerol-3-phosphate acyltransferase epsilon
4. Cytidine triphosphate + PA(i-12:0/i-13:0) => Pyrophosphate + CDP-DG(i-12:0/i-13:0); catalysed by Phosphatidate cytidylyltransferase 2
5. CDP-DG(i-12:0/i-13:0) + Glycerol 3-phosphate => PGP(i-12:0/i-13:0) + Cytidine monophosphate; catalysed by CDP-diacylglycerol--glycerol-3-phosphate 3-phosphatidyltransferase, mitochondrial

Proteins:
Glycerol-3-phosphate dehydrogenase [NAD(+)], cytoplasmic (Gpd1, P13707); Glycerol-3-phosphate dehydrogenase [NAD(+)], cytoplasmic (Gpd1, Q5DTS5); 1-Acyl-sn-glycerol-3-phosphate acyltransferase epsilon (Agpat5, Q9D1E8); 1-acyl-sn-glycerol-3-phosphate acyltransferase epsilon (Agpat5, Q8CGN6); Phosphatidate cytidylyltransferase 2 (Cds2, Q99L43); Phosphatidate cytidylyltransferase 2 (Cds2, Q6NSU1); CDP-diacylglycerol--glycerol-3-phosphate 3-phosphatidyltransferase, mitochondrial (Pgs1, Q8BHF7); CDP-diacylglycerol--glycerol-3-phosphate 3-phosphatidyltransferase, mitochondrial (Pgs1, Q8R4R7); Phosphatidylglycerophosphatase and protein-tyrosine phosphatase 1 (Ptpmt1, Q66GT5); Phosphatidylglycerophosphatase and protein-tyrosine phosphatase 1 (Ptpmt1, Q9D622); Glycerol-3-phosphate acyltransferase; Cardiolipin synthase

Genes in the diagram:
Gpam, Crls1

Metabolites:
CDP-DG(i-12:0/i-13:0); Coenzyme A; Cytidine monophosphate; Cytidine triphosphate; Dihydroxyacetone phosphate; Glycerol 3-phosphate; Hydrogen Ion; Isododecanoyl-CoA; Isotridecanoyl-CoA; LysoPA(i-12:0/0:0); NAD; NADH; PA(i-12:0/i-13:0); PG(16:0/16:0); PGP(i-12:0/i-13:0); Phosphate; Pyrophosphate; Water

Description:
Cardiolipin (CL) is an important component of the inner mitochondrial membrane where it constitutes about 20% of the total lipid composition. It is essential for the optimal function of numerous enzymes that are involved in mitochondrial energy metabolism (Wikipedia). Cardiolipin biosynthesis occurs mainly in the mitochondria, but there also exists an alternative synthesis route for CDP-diacylglycerol that takes place in the endoplasmic reticulum. This second route may supplement this pathway. All membrane-localized enzymes are coloured dark green in the image. First, dihydroxyacetone phosphate (or glycerone phosphate) from glycolysis is used by the cytosolic enzyme glycerol-3-phosphate dehydrogenase [NAD(+)] to synthesize sn-glycerol 3-phosphate. Second, the mitochondrial outer membrane enzyme glycerol-3-phosphate acyltransferase esterifies an acyl-group to the sn-1 position of sn-glycerol 3-phosphate to form 1-acyl-sn-glycerol 3-phosphate (lysophosphatidic acid or LPA). Third, the enzyme 1-acyl-sn-glycerol-3-phosphate acyltransferase converts LPA into phosphatidic acid (PA or 1,2-diacyl-sn-glycerol 3-phosphate) by esterifying an acyl-group to the sn-2 position of the glycerol backbone. PA is then transferred to the inner mitochondrial membrane to continue cardiolipin synthesis. Fourth, magnesium-dependent phosphatidate cytidylyltransferase catalyzes the conversion of PA into CDP-diacylglycerol. Fifth, CDP-diacylglycerol--glycerol-3-phosphate 3-phosphatidyltransferase synthesizes phosphatidylglycerophosphate (PGP). Sixth, phosphatidylglycerophosphatase and protein-tyrosine phosphatase dephosphorylates PGP to form phosphatidylglycerol (PG). Last, cardiolipin synthase catalyzes the synthesis of cardiolipin by transferring a phosphatidyl group from a second CDP-diacylglycerol to PG. It requires a divalent metal cation cofactor.

References:
PMID 3027100, PMID 3755721, PMID 3015943, PMID 1721057, PMID 16682971, PMID 16141072